Glucosinolate biosynthesis in Dehalococcoides ethenogenes (strain 195)
Subsystem of Path2Models BMID000000141418, a genome-scale metabolic model of Dehalococcoides ethenogenes (strain 195). It holds 4 reactions and 3 genes.
The model assigns no subsystems; reactions are grouped by the KEGG pathway of their KEGG reaction, so a group may be only a fragment of its pathway. Arrows are two-way because the pipeline did not curate directions.

1. L-methionine:2-oxo-acid aminotransferase, EC 2.6.1.-, 2.6.1.88
   4-methylthio-2-oxobutanoate + an L-amino acid <=> a 2-oxocarboxylate + L-methionine zwitterion  (intracellular)
   Genes: MetaCyc_GJNF_1343_MONOMER

2. L-Valine:2-oxoglutarate aminotransferase, EC 2.6.1.42, 2.6.1.6
   3-methyl-2-oxobutanoate + L-glutamate <=> L-valine zwitterion + 2-oxoglutarate  (intracellular)
   Genes: DET_RS00045 or MetaCyc_GJNF_9_MONOMER

3. L-Isoleucine:2-oxoglutarate aminotransferase, EC 2.6.1.42, 2.6.1.67
   2-oxoglutarate + L-isoleucine zwitterion <=> (S)-3-methyl-2-oxovalerate + L-glutamate  (intracellular)
   Genes: DET_RS00045 or MetaCyc_GJNF_9_MONOMER

4. L-Leucine:2-oxoglutarate aminotransferase, EC 2.6.1.42, 2.6.1.6, 2.6.1.67
   4-methyl-2-oxopentanoate + L-glutamate <=> L-leucine zwitterion + 2-oxoglutarate  (intracellular)
   Genes: DET_RS00045 or MetaCyc_GJNF_9_MONOMER